One subsystem of GCA_025148125.1 (dienerlab/2026_strain_course), a genome-scale metabolic model of an organism or community that the file does not name: 20 reactions and 3 genes.

reaction | equation | compartment | EC | gene rule | PMID
Adenosine aminohydrolase | H2O + H+ + Adenosine -> NH3 + Inosine | cytosol | 3.5.4.4 | - | -
inosine:phosphate alpha-D-ribosyltransferase | Phosphate + Inosine <-> Ribose 1-phosphate + HYXN | cytosol | 2.4.2.1 | CP102267_1_416 | -
IMP:diphosphate phospho-D-ribosyltransferase | PRPP + HYXN -> PPi + H+ + IMP | cytosol | 2.4.2.8 | - | -
Deoxyinosine:orthophosphate ribosyltransferase | Phosphate + Deoxyinosine <-> HYXN + deoxyribose-1-phosphate | cytosol | 2.4.2.1 | CP102267_1_416 | -
Deoxyguanosine:orthophosphate ribosyltransferase | Phosphate + Deoxyguanosine <-> Guanine + deoxyribose-1-phosphate | cytosol | 2.4.2.1 | CP102267_1_416 | -
GMP:diphosphate 5-phospho-alpha-D-ribosyltransferase | PRPP + Guanine -> PPi + H+ + GMP | cytosol | 2.4.2.22 | CP102267_1_2421 | -
guanosine:phosphate alpha-D-ribosyltransferase | Phosphate + Guanosine <-> Ribose 1-phosphate + Guanine | cytosol | 2.4.2.1 | CP102267_1_416 | -
Adenosine:phosphate alpha-D-ribosyltransferase | Phosphate + Adenosine <-> Adenine + Ribose 1-phosphate | cytosol | 2.4.2.1 | CP102267_1_416 | -
AMP:diphosphate phospho-D-ribosyltransferase | PRPP + Adenine -> PPi + H+ + AMP | cytosol | 2.4.2.7 | CP102267_1_2421 | -
Deoxyadenosine:orthophosphate ribosyltransferase | Phosphate + Deoxyadenosine <-> Adenine + deoxyribose-1-phosphate | cytosol | 2.4.2.1 | CP102267_1_416 | -
deoxyuridine:orthophosphate 2-deoxy-D-ribosyltransferase | Phosphate + Deoxyuridine <-> Uracil + deoxyribose-1-phosphate | cytosol | 2.4.2.3, 2.4.2.2 | CP102267_1_416 | -
purine-nucleoside:phosphate ribosyltransferase | Phosphate + Nebularine <-> Ribose 1-phosphate + Purine | cytosol | 2.4.2.1 | CP102267_1_416 | -
N-Ribosylnicotinamide:orthophosphate ribosyltransferase | Phosphate + N-Ribosylnicotinamide -> H+ + Ribose 1-phosphate + Nicotinamide | cytosol | 2.4.2.1 | CP102267_1_416 | -
Nicotinate D-ribonucleoside:orthophosphate ribosyltransferase | Phosphate + Nicotinate D-ribonucleoside -> H+ + Ribose 1-phosphate + Niacin | cytosol | 2.4.2.1 | CP102267_1_416 | -
Xanthosine:orthophosphate ribosyltransferase | Phosphate + Xanthosine -> Ribose 1-phosphate + XAN | cytosol | 2.4.2.1 | CP102267_1_416 | -
XMP:pyrophosphate phosphoribosyltransferase | PRPP + XAN -> PPi + H+ + XMP | cytosol | 2.4.2.22 | CP102267_1_2920 | -
Deoxyadenosine aminohydrolase | H2O + H+ + Deoxyadenosine -> NH3 + Deoxyinosine | cytosol | 3.5.4.4 | - | -
6-thioinosine 5'-monophosphate:diphosphate phospho-D-ribosyltransferase | PRPP + Mercaptopurine <-> PPi + 6-Thioinosine 5'-monophosphate | cytosol | 2.4.2.8 | - | -
6-methylthiopurine 5'-monophosphate ribonucleotide:diphosphate phospho-D-ribosyltransferase | PRPP + 6-Methylmercaptopurine -> PPi + 6-Methylthioinosine-5'-monophosphate | cytosol | 2.4.2.8 | - | -
6-thioguanosine monophosphate:diphosphate phospho-D-ribosyltransferase | PRPP + Thioguanine <-> PPi + 6-Thioguanosine monophosphate | cytosol | 2.4.2.8 | - | -

Genes: CP102267_1_2421, CP102267_1_416, CP102267_1_2920

Subsystem: adenine and adenosine salvage III